A KEGG organism pathway
Organism: Burkholderia multivorans ATCC BAA-247 (Prokaryotes > Bacteria > Betaproteobacteria > Burkholderia)
Genes are placed on KEGG's reference pathway by orthology. The organism may not use every step.

[Reaction sequence 1]
(1) Oxaloacetate + Propanoyl-CoA <=> 2-Methylcitrate. 2-Methylcitrate + CoA <=> Propanoyl-CoA + Oxaloacetate + H2O (R00931, EC 2.3.3.5). Catalysed by 2-methylcitrate synthase: NP80_3265.
(2) 2-Methylcitrate => 2-Methyl-trans-aconitate. 2-Methylcitrate <=> 2-Methyl-trans-aconitate + H2O (R11263, EC 4.2.1.117). Catalysed by 2-methylcitrate dehydratase (2-methyl-trans-aconitate forming): acnD (NP80_3264).
(3) 2-Methyl-trans-aconitate <=> (Z)-But-2-ene-1,2,3-tricarboxylate (R11264, EC 5.3.3.-). Catalysed by 2-methylaconitate isomerase: prpF (NP80_3263).
  Alternative to steps 2-3: 2-Methylcitrate => (Z)-But-2-ene-1,2,3-tricarboxylate. 2-Methylcitrate <=> (Z)-But-2-ene-1,2,3-tricarboxylate + H2O (R04424, EC 4.2.1.79). Catalysed by 2-methylcitrate dehydratase: prpD (NP80_3920).
(4) (Z)-But-2-ene-1,2,3-tricarboxylate <=> (2S,3R)-3-Hydroxybutane-1,2,3-tricarboxylate. (2S,3R)-3-Hydroxybutane-1,2,3-tricarboxylate <=> (Z)-But-2-ene-1,2,3-tricarboxylate + H2O (R04425, EC 4.2.1.99). Catalysed by aconitate hydratase 2 / 2-methylisocitrate dehydratase: acnB (NP80_3569).
(5) (2S,3R)-3-Hydroxybutane-1,2,3-tricarboxylate <=> Succinate. (2S,3R)-3-Hydroxybutane-1,2,3-tricarboxylate <=> Pyruvate + Succinate (R00409, EC 4.1.3.30). Catalysed by methylisocitrate lyase: prpB (NP80_3266).
(6) Succinate => Fumarate. Quinone + Succinate <=> Hydroquinone + Fumarate (R02164, EC 1.3.5.1). Catalysed by succinate dehydrogenase flavoprotein subunit: sdhA (NP80_3927); succinate dehydrogenase iron-sulfur subunit: NP80_3928, NP80_5567; succinate dehydrogenase cytochrome b subunit: sdhC (NP80_3925); succinate dehydrogenase membrane anchor subunit: sdhD (NP80_3926).
(7) Fumarate => (S)-Malate. (S)-Malate <=> Fumarate + H2O (R01082, EC 4.2.1.2). Catalysed by fumarate hydratase, class I: NP80_2310; fumarate hydratase, class II: fumC (NP80_1191).
(8) (S)-Malate => Oxaloacetate. (S)-Malate + NAD+ <=> Oxaloacetate + NADH + H+ (R00342, EC 1.1.1.37). Catalysed by malate dehydrogenase: mdh (NP80_3923).

[Further reactions]
  Propenoyl-CoA <=> 3-Hydroxypropionyl-CoA. 3-Hydroxypropionyl-CoA <=> Propenoyl-CoA + H2O (R03045, EC 4.2.1.17). Catalysed by enoyl-CoA hydratase: NP80_577.
  3-Oxopropanoate => Acetyl-CoA. 3-Oxopropanoate + CoA + NAD+ <=> Acetyl-CoA + CO2 + NADH + H+ (R00705, EC 1.2.1.18, 1.2.1.27). Catalysed by malonate-semialdehyde dehydrogenase (acetylating) / methylmalonate-semialdehyde dehydrogenase: mmsA (NP80_4882), mmsA (NP80_1513), mmsA (NP80_4325), mmsA (NP80_4077).
  3-Oxopropanoate => Acetyl-CoA. 3-Oxopropanoate + CoA + NADP+ <=> Acetyl-CoA + CO2 + NADPH + H+ (R00706, EC 1.2.1.18). Catalysed by malonate-semialdehyde dehydrogenase (acetylating) / methylmalonate-semialdehyde dehydrogenase: mmsA.
  Propanoyl-CoA <=> Propionyladenylate. Propionyladenylate + CoA <=> AMP + Propanoyl-CoA (R00926, EC 6.2.1.1). Catalysed by acetyl-CoA synthetase: NP80_4883, acs (NP80_5670), NP80_1423, NP80_5408, acs (NP80_2307).
  Propionyladenylate <=> Propanoate. ATP + Propanoate <=> Diphosphate + Propionyladenylate (R01354, EC 6.2.1.1). Catalysed by acetyl-CoA synthetase: NP80_4883, acs, NP80_1423, NP80_5408.
  Propanoyl phosphate <=> Propanoyl-CoA. Propanoyl-CoA + Orthophosphate <=> Propanoyl phosphate + CoA (R00921, EC 2.3.1.8). Catalysed by phosphate acetyltransferase: pta (NP80_4103).
  Enzyme N6-(dihydrolipoyl)lysine => Enzyme N6-(lipoyl)lysine. Enzyme N6-(dihydrolipoyl)lysine + NAD+ <=> Enzyme N6-(lipoyl)lysine + NADH + H+ (R07618, EC 1.8.1.4). Catalysed by dihydrolipoyl dehydrogenase: lpdA (NP80_2253), NP80_4655, lpdA (NP80_1589).
  Propenoyl-CoA => Propanoyl-CoA. Propanoyl-CoA + NADP+ <=> Propenoyl-CoA + NADPH + H+ (R00919, EC 1.3.1.-). Catalysed by acrylyl-CoA reductase (NADPH): NP80_5190.
  3-Oxopropanoate <=> beta-Alanine. L-Alanine + 3-Oxopropanoate <=> Pyruvate + beta-Alanine (R00907, EC 2.6.1.18). Catalysed by beta-alanine--pyruvate transaminase: NP80_4324, NP80_916.
  beta-Alanine <=> 3-Oxopropanoate. beta-Alanine + 2-Oxoglutarate <=> 3-Oxopropanoate + L-Glutamate (R00908, EC 2.6.1.19). Catalysed by 4-aminobutyrate aminotransferase: gabT (NP80_5182).
  Acetyl-CoA => Malonyl-CoA. ATP + Acetyl-CoA + HCO3- <=> ADP + Orthophosphate + Malonyl-CoA (R00742, EC 6.4.1.2). Catalysed by acetyl-CoA carboxylase, biotin carboxylase subunit: accC (NP80_641), NP80_3055; acetyl-CoA carboxylase carboxyl transferase subunit alpha: accA (NP80_2138); acetyl-CoA carboxylase carboxyl transferase subunit beta: accD (NP80_3949); acetyl-CoA carboxylase biotin carboxyl carrier protein: accB (NP80_642), NP80_3054.
  (S)-Methylmalonate semialdehyde => Propanoyl-CoA. (S)-Methylmalonate semialdehyde + CoA + NAD+ <=> Propanoyl-CoA + CO2 + NADH + H+ (R00935, EC 1.2.1.27). Catalysed by malonate-semialdehyde dehydrogenase (acetylating) / methylmalonate-semialdehyde dehydrogenase: mmsA.
  Succinate <=> Succinyl-CoA. ATP + Succinate + CoA <=> ADP + Orthophosphate + Succinyl-CoA (R00405, EC 6.2.1.5). Catalysed by succinyl-CoA synthetase alpha subunit: sucD (NP80_2783); succinyl-CoA synthetase beta subunit: sucC (NP80_2784).
  Glycerone phosphate => Methylglyoxal. Glycerone phosphate <=> Methylglyoxal + Orthophosphate (R01016, EC 4.2.3.3). Catalysed by methylglyoxal synthase: mgsA (NP80_2413).

[Compounds on the reference map, across all species]
Acetyl-CoA; Succinate; Thiamin diphosphate; Malonyl-CoA; Succinyl-CoA; beta-Alanine; Propanoyl-CoA; 2-Oxobutanoate; Glycerone phosphate; Propanoate; (S)-Lactate; 3-Oxopropanoate; (S)-Lactaldehyde; Propanal; Acrylic acid; Methylglyoxal; Propane-1,2-diol; (S)-Methylmalonyl-CoA; Propynoate; Lactoyl-CoA; Propenoyl-CoA; 3-Hydroxypropanoate; (R)-Methylmalonyl-CoA; Methylmalonate; 2-Methylcitrate; beta-Alanyl-CoA; Propanoyl phosphate; (Z)-But-2-ene-1,2,3-tricarboxylate; (2S,3R)-3-Hydroxybutane-1,2,3-tricarboxylate; Hydroxyacetone; 3-Hydroxypropionyl-CoA; Propane-1-ol; Propionyladenylate; 2-Hydroxybutanoic acid; 3-Oxopropionyl-CoA; (S)-Methylmalonate semialdehyde; Enzyme N6-(lipoyl)lysine; Enzyme N6-(dihydrolipoyl)lysine; 2-(alpha-Hydroxypropyl)thiamine diphosphate; Enzyme N6-(S-propyldihydrolipoyl)lysine; 2-Methyl-trans-aconitate

This pathway is Propanoate metabolism - Burkholderia multivorans ATCC BAA-247.
KEGG pathway bmul00640
Class: Metabolism > Carbohydrate metabolism

[Modules complete in this genome]
  Methylcitrate cycle (M00982)

[Related pathways]
  Glycolysis / Gluconeogenesis; Citrate cycle (TCA cycle); Glycine, serine and threonine metabolism; Cysteine and methionine metabolism; Valine, leucine and isoleucine degradation; beta-Alanine metabolism; Pyruvate metabolism; C5-Branched dibasic acid metabolism; Pantothenate and CoA biosynthesis
